Aminophosphonate metabolism in Acinetobacter baumannii strain 470.1763
Subsystem of iCN718 strain model 470.1763, a genome-scale metabolic model of Acinetobacter baumannii strain 470.1763. It holds 3 reactions and 5 genes.

1. 2 aminoethylphosphonate pyruvate transaminase, EC 2.6.1.37
   2-Aminoethylphosphonate + Pyruvate <-> Phosphonoacetaldehyde + L-Alanine  (cytosol)
   Genes: ABAYE2318

2. Phosphonoacetaldehyde hydrolase, EC 3.11.1.1
   Phosphonoacetaldehyde + H2O <-> Acetaldehyde + Phosphate  (cytosol)
   Genes: ABAYE2317

3. CERMT
   2-Aminoethylphosphonate + N-acylsphingosine <-> CMP C9H12N3O8P + Ceramide 1-phosphate(2-)  (cytosol)
   Genes: ABAYE1103 or ABAYE3258 or ABAYE3750